KBase model GCF_001620305.1: Riboflavin metabolism
Organism: Rhodococcoides fascians D188
9 reactions and 6 genes.
The model file names no subsystems; reactions are grouped by the subsystem or pathway that their identifiers have in BiGG, VMH, KEGG or MetaCyc, so a group may be only a fragment of its pathway.

1. D-ribulose 5-phosphate formate-lyase (L-3,4-dihydroxybutan-2-one 4-phosphate-forming) (rxn05040_c0), EC 4.1.99.12
   D-Ribulose5-phosphate => Formate + H+ + 3-4-dihydroxy-2-butanone4-phosphate  (cytosol)
   Genes: A3L23_RS21505
   KEGG R07281

2. 5-amino-6-(D-ribitylamino)uracil butanedionetransferase (rxn03080_c0), EC 2.5.1.78
   4--1-D-Ribitylamino-5-aminouracil + 3-4-dihydroxy-2-butanone4-phosphate <=> 2 H2O + Phosphate + H+ + 6-7-Dimethyl-8--1-D-ribityllumazine  (cytosol)
   Genes: A3L23_RS15245 and A3L23_RS21500
   KEGG R04457

3. 6,7-Dimethyl-8-(1-D-ribityl)lumazine:6,7-dimethyl-8-(1-D-ribityl)lumazine 2,3-butanediyltransferase (rxn00048_c0), EC 2.5.1.9
   H+ + 2 6-7-Dimethyl-8--1-D-ribityllumazine => Riboflavin + 4--1-D-Ribitylamino-5-aminouracil  (cytosol)
   Genes: A3L23_RS21510
   KEGG R00066

4. ATP:riboflavin 5'-phosphotransferase (rxn00392_c0), EC 2.7.1.26
   ATP + Riboflavin <=> ADP + FMN + H+  (cytosol)
   Genes: A3L23_RS22695
   KEGG R00549

5. ATP:FMN adenylyltransferase (rxn00122_c0), EC 2.7.7.2
   ATP + FMN => PPi + FAD  (cytosol)
   Genes: A3L23_RS22695
   KEGG R00161

6. GTP 7,8-8,9-dihydrolase (diphosphate-forming) (rxn00300_c0), EC 3.5.4.25
   3 H2O + GTP => PPi + Formate + 3 H+ + 2,5-Diamino-6-(5'-phosphoribosylamino)-4-pyrimidineone  (cytosol)
   Genes: A3L23_RS21505
   KEGG R00425

7. 2,5-Diamino-6-hydroxy-4-(5-phosphoribosylamino)-pyrimidine 2-aminohydrolase (rxn02475_c0), EC 3.5.4.26
   H2O + H+ + 2,5-Diamino-6-(5'-phosphoribosylamino)-4-pyrimidineone => NH3 + 5-Amino-6--5-phosphoribosylaminouracil  (cytosol)
   Genes: A3L23_RS21515
   KEGG R03459

8. 5-amino-6-(5-phosphoribitylamino)uracil:NADP+ 1'-oxidoreductase (rxn02474_c0), EC 1.1.1.193
   NADP + 5-Amino-6--5-phosphoribitylaminouracil <=> NADPH + H+ + 5-Amino-6--5-phosphoribosylaminouracil  (cytosol)
   Genes: A3L23_RS21515
   KEGG R03458

9. pyrimidine phosphatase (rxn05039_c0), EC 3.1.3.-, 3.1.3.104
   H2O + 5-Amino-6--5-phosphoribitylaminouracil => Phosphate + 4--1-D-Ribitylamino-5-aminouracil  (cytosol)
   KEGG R07280